starch degradation III in [Clostridium] innocuum
Subsystem of Clostridium_innocuum_HFG2 (aitorres2/Analysis-of-Metabolic-Interactions-in-a-Synthetic-Consortium-Including-Butyrogenic-Gut-Microbes), a genome-scale metabolic model of [Clostridium] innocuum. It holds 8 reactions and 4 genes.

1. D-Ribose 1,5-phosphomutase (rxn00778_c0), EC 5.4.2.7, 2.7.5.6
   Ribose 1-phosphate <-> ribose-5-phosphate  (cytosol)
   Genes: contig_30_46077_47261 or contig_59_44073_42568

2. alpha-D-Hexose 1-phosphate 1,6-phosphomutase (rxn02379_c0), EC 5.4.2.2, 2.7.5.1
   alpha-D-Hexose 1-phosphate <-> alpha-D-Hexose 6-phosphate  (cytosol)
   Genes: contig_59_44073_42568

3. 1,4-alpha-D-Glucan:orthophosphate alpha-D-glucosyltransferase (rxn06096_c0), EC 2.4.1.1
   Phosphate + Starch -> Glucose-1-phosphate + Amylose  (cytosol)
   Genes: contig_59_17743_15386 or contig_9_135836_133590

4. alpha-D-Glucose 1-phosphate 1,6-phosphomutase (rxn00704_c0), EC 5.4.2.2, 2.7.5.1
   Glucose-1-phosphate <-> D-glucose-6-phosphate  (cytosol)
   Genes: contig_59_44073_42568

5. glycogen phosphorylase (rxn10363_c0), EC 2.4.1.1
   Phosphate + branching glycogen <-> Glucose-1-phosphate + glycogen(n-1)branch  (cytosol)
   Genes: contig_59_17743_15386 or contig_9_135836_133590

6. alpha-D-glucose 1,6-phosphomutase (rxn12204_c0), EC 5.4.2.2, 2.7.5.1
   Glucose-1-phosphate <-> beta-D-Glucose 6-phosphate  (cytosol)
   Genes: contig_59_44073_42568

7. D-Ribose 1,5-phosphomutase (rxn15115_c0), EC 5.4.2.7, 2.7.5.6
   Ribose 1-phosphate <-> alpha-D-Ribose 5-phosphate  (cytosol)
   Genes: contig_30_46077_47261 or contig_59_44073_42568

8. R06185 (rxn15594_c0), EC 2.4.1.1
   Phosphate + Dextrin -> Glucose-1-phosphate + Amylose  (cytosol)
   Genes: contig_59_17743_15386 or contig_9_135836_133590

Genes: contig_59_44073_42568, contig_30_46077_47261, contig_59_17743_15386, contig_9_135836_133590